# Cardiolipin Biosynthesis CL(20:2(11Z,14Z)/18:1(9Z)/16:1(9Z)/20:3(11Z,14Z,17Z)) (SMP0240531, PW242281)

Organism: Homo sapiens
Category: Metabolite Pathway / Metabolic

## Description
Cardiolipin (CL) is an important component of the inner mitochondrial membrane where it constitutes about 20% of the total lipid composition. It is essential for the optimal function of numerous enzymes that are involved in mitochondrial energy metabolism (Wikipedia). Cardiolipin biosynthesis occurs mainly in the mitochondria, but there also exists an alternative synthesis route for CDP-diacylglycerol that takes place in the endoplasmic reticulum. This second route may supplement this pathway. All membrane-localized enzymes are coloured dark green in the image. First, dihydroxyacetone phosphate (or glycerone phosphate) from glycolysis is used by the cytosolic enzyme glycerol-3-phosphate dehydrogenase [NAD(+)] to synthesize sn-glycerol 3-phosphate. Second, the mitochondrial outer membrane enzyme glycerol-3-phosphate acyltransferase esterifies an acyl-group to the sn-1 position of sn-glycerol 3-phosphate to form 1-acyl-sn-glycerol 3-phosphate (lysophosphatidic acid or LPA). Third, the enzyme 1-acyl-sn-glycerol-3-phosphate acyltransferase converts LPA into phosphatidic acid (PA or 1,2-diacyl-sn-glycerol 3-phosphate) by esterifying an acyl-group to the sn-2 position of the glycerol backbone. PA is then transferred to the inner mitochondrial membrane to continue cardiolipin synthesis. Fourth, magnesium-dependent phosphatidate cytidylyltransferase catalyzes the conversion of PA into CDP-diacylglycerol. Fifth, CDP-diacylglycerol--glycerol-3-phosphate 3-phosphatidyltransferase synthesizes phosphatidylglycerophosphate (PGP). Sixth, phosphatidylglycerophosphatase and protein-tyrosine phosphatase dephosphorylates PGP to form phosphatidylglycerol (PG). Last, cardiolipin synthase catalyzes the synthesis of cardiolipin by transferring a phosphatidyl group from a second CDP-diacylglycerol to PG. It requires a divalent metal cation cofactor.

## Proteins
Glycerol-3-phosphate dehydrogenase [NAD(+)], cytoplasmic (GPD1, P21695); 1-Acyl-sn-glycerol-3-phosphate acyltransferase epsilon (AGPAT5, Q9NUQ2); Phosphatidate cytidylyltransferase 2 (CDS2, O95674); CDP-diacylglycerol--glycerol-3-phosphate 3-phosphatidyltransferase, mitochondrial (PGS1, Q32NB8); Phosphatidylglycerophosphatase and protein-tyrosine phosphatase 1 (PTPMT1, Q8WUK0); Cardiolipin synthase (CRLS1, Q9UJA2); Glycerol-3-phosphate acyltransferase

## Genes in the diagram
GPAM

## Metabolites
Coenzyme A; Cytidine monophosphate; Cytidine triphosphate; Dihydroxyacetone phosphate; Eicosadienoyl-CoA; Glycerol 3-phosphate; Hydrogen Ion; LysoPA(20:2(11Z,14Z)/0:0); NAD; NADH; Oleoyl-CoA; PA(20:2(11Z,14Z)/18:1(9Z)); PG(16:0/16:0); Phosphate; Pyrophosphate; Water

## Reactions among these elements
1. Dihydroxyacetone phosphate + NADH => Glycerol 3-phosphate + NAD; catalyst: Glycerol-3-phosphate dehydrogenase [NAD(+)], cytoplasmic (GPD1)
2. Eicosadienoyl-CoA + Glycerol 3-phosphate => Coenzyme A + LysoPA(20:2(11Z,14Z)/0:0); catalyst: Glycerol-3-phosphate acyltransferase (GPAM)

## References
PMID 16678169, PMID 21173190, PMID 22409430, PMID 18238778, PMID 24549054, PMID 7772607, PMID 14702039, PMID 17974005